Pantothenate and CoA biosynthesis in Lacticaseibacillus rhamnosus
Subsystem of Lactobacillus rhamnosus strain L156.4 (Tjmoutinho/Lactobacillus), a genome-scale metabolic model of Lacticaseibacillus rhamnosus. It holds 10 reactions and 6 genes.
The model file names no subsystems; reactions are grouped by the subsystem or pathway that their identifiers have in BiGG, VMH, KEGG or MetaCyc, so a group may be only a fragment of its pathway.

- CoA + apo-ACP <-> Adenosine 3-5-bisphosphate + ACP in the cytosol. CoA:apo-[acyl-carrier-protein] pantetheinephosphotransferase (EC 2.7.8.-, 2.7.8.7), encoded by 47715_._248_._peg_._2160.
- ATP + PAN <-> ADP + H+ + 4-phosphopantothenate in the cytosol. ATP:pantothenate 4'-phosphotransferase (EC 2.7.1.33), encoded by 47715_._248_._peg_._1769 or 47715_._248_._peg_._1769.
- CTP + L-Cysteine + 4-phosphopantothenate -> PPi + CMP + 2 H+ + (R)-4'-Phosphopantothenoyl-L-cysteine in the cytosol. (R)-4'-Phosphopantothenate:L-cysteine ligase (EC 6.3.2.5), encoded by 47715_._248_._peg_._1375.
- ATP + N-Pantothenoylcysteine <-> ADP + H+ + (R)-4'-Phosphopantothenoyl-L-cysteine in the cytosol. ATP:pantothenate 4'-phosphotransferase (EC 2.7.1.33), encoded by 47715_._248_._peg_._1769.
- H+ + (R)-4'-Phosphopantothenoyl-L-cysteine -> CO2 + Phosphopantetheine in the cytosol. N-[(R)-4'-Phosphopantothenoyl]-L-cysteine carboxy-lyase (EC 4.1.1.36), encoded by 47715_._248_._peg_._1375 and 47715_._248_._peg_._1375.
- ATP + Phosphopantetheine <-> PPi + Dephospho-CoA in the cytosol. ATP:pantetheine-4'-phosphate adenylyltransferase (EC 2.7.7.3), encoded by 47715_._248_._peg_._1056.
- ATP + Dephospho-CoA -> ADP + CoA + H+ in the cytosol. ATP:dephospho-CoA 3'-phosphotransferase (EC 2.7.1.24), encoded by 47715_._248_._peg_._1499.
- ATP + Pantetheine <-> ADP + H+ + Phosphopantetheine in the cytosol. ATP:pantothenate 4'-phosphotransferase (EC 2.7.1.33, 2.7.1.34), encoded by 47715_._248_._peg_._1769.
- ATP + L-Cysteine + 4-phosphopantothenate -> PPi + AMP + 2 H+ + (R)-4'-Phosphopantothenoyl-L-cysteine in the cytosol. (R)-4'-Phosphopantothenate:L-cysteine ligase (EC 6.3.2.5, 6.3.2.51), encoded by 47715_._248_._peg_._1375.
- H2O + 3-Methyl-2-oxobutanoate + 5-10-Methylenetetrahydrofolate <-> Tetrahydrofolate + 2-Dehydropantoate in the cytosol. 5,10-Methylenetetrahydrofolate:3-methyl-2-oxobutanoate hydroxymethyltransferase (EC 2.1.2.11), encoded by 47715_._248_._peg_._1550.